EMBL GEMs Buchnera aphidicola BCc: Folate Metabolism
Organism: Buchnera aphidicola BCc
8 reactions and 3 genes.
The model file names no subsystems; reactions are grouped by the subsystem or pathway that their identifiers have in BiGG, VMH, KEGG or MetaCyc, so a group may be only a fragment of its pathway.

1. Dihydrofolate reductase (DHFOR2)
   7,8-Dihydrofolate + Nicotinamide adenine dinucleotide phosphate <=> Nicotinamide adenine dinucleotide phosphate - reduced + Folate  (cytosol)

2. Methylenetetrahydrofolate dehydrogenase (NADP) (MTHFD), EC 1.5.1.5
   5,10-Methylenetetrahydrofolate + Nicotinamide adenine dinucleotide phosphate <=> 5,10-Methenyltetrahydrofolate + Nicotinamide adenine dinucleotide phosphate - reduced  (cytosol)
   Genes: WP_011672681.1

3. Methenyltetrahydrofolate cyclohydrolase (MTHFC), EC 3.5.4.9
   H2O + 5,10-Methenyltetrahydrofolate <=> 10-Formyltetrahydrofolate + H+  (cytosol)
   Genes: WP_011672681.1

4. Tetrahydrofolate aminomethyltransferase (THFAT), EC 2.1.2.10
   H2O + 5,10-Methenyltetrahydrofolate => 5-Formyltetrahydrofolate + H+  (cytosol)
   Genes: WP_011672569.1

5. Aminomethyltransferase (FOMETRi), EC 2.1.2.10
   5-Formyltetrahydrofolate + H+ => H2O + 5,10-Methenyltetrahydrofolate  (cytosol)

6. Methylenetetrahydrofolate dehydrogenase  NAD (MTHFD2i), EC 1.5.1.15
   5,10-Methylenetetrahydrofolate + Nicotinamide adenine dinucleotide => 5,10-Methenyltetrahydrofolate + Nicotinamide adenine dinucleotide - reduced  (cytosol)

7. 5,10-methylenetetrahydrofolate reductase (NADH) (MTHFR2), EC 1.5.1.20
   2 H+ + 5,10-Methylenetetrahydrofolate + Nicotinamide adenine dinucleotide - reduced => 5-Methyltetrahydrofolate + Nicotinamide adenine dinucleotide  (cytosol)
   Genes: WP_011672430.1

8. 5,10-methylenetetrahydrofolate reductase (NADH) (MTHFR2_1), EC 1.5.1.20
   H+ + 5,10-Methylenetetrahydrofolate + Nicotinamide adenine dinucleotide - reduced => 5-Methyltetrahydrofolate + Nicotinamide adenine dinucleotide  (cytosol)
   Genes: WP_011672430.1

Genes: WP_011672681.1, WP_011672430.1, WP_011672569.1